Cardiolipin Biosynthesis CL(10:0/13:0/15:0/i-19:0) (SMP0177036, PW178728)

Organism: Homo sapiens
Category: Metabolic

Reactions among these elements
1. Dihydroxyacetone phosphate + NADH => Glycerol 3-phosphate + NAD; catalyst: Glycerol-3-phosphate dehydrogenase [NAD(+)], cytoplasmic (GPD1)
2. Decanoyl-CoA + Glycerol 3-phosphate => Coenzyme A + LysoPA(10:0/0:0); catalyst: Glycerol-3-phosphate acyltransferase (GPAM), glycerol-3-phosphate acyltransferase
3. LysoPA(10:0/0:0) + Tridecanoyl-CoA => Coenzyme A + PA(10:0/13:0); catalyst: 1-Acyl-sn-glycerol-3-phosphate acyltransferase epsilon

Proteins
Glycerol-3-phosphate dehydrogenase [NAD(+)], cytoplasmic (GPD1, P21695); 1-Acyl-sn-glycerol-3-phosphate acyltransferase epsilon (AGPAT5, Q9NUQ2); Phosphatidate cytidylyltransferase 2 (CDS2, O95674); CDP-diacylglycerol--glycerol-3-phosphate 3-phosphatidyltransferase, mitochondrial (PGS1, Q32NB8); Phosphatidylglycerophosphatase and protein-tyrosine phosphatase 1 (PTPMT1, Q8WUK0); Cardiolipin synthase (CRLS1, Q9UJA2); Glycerol-3-phosphate acyltransferase

Genes in the diagram
GPAM

Metabolites
Coenzyme A; Cytidine monophosphate; Cytidine triphosphate; Decanoyl-CoA; Dihydroxyacetone phosphate; Glycerol 3-phosphate; Hydrogen Ion; LysoPA(10:0/0:0); NAD; NADH; PA(10:0/13:0); PG(16:0/16:0); Phosphate; Pyrophosphate; Tridecanoyl-CoA; Water

Summary
Cardiolipin (CL) is an important component of the inner mitochondrial membrane where it constitutes about 20% of the total lipid composition. It is essential for the optimal function of numerous enzymes that are involved in mitochondrial energy metabolism (Wikipedia). Cardiolipin biosynthesis occurs mainly in the mitochondria, but there also exists an alternative synthesis route for CDP-diacylglycerol that takes place in the endoplasmic reticulum. This second route may supplement this pathway. All membrane-localized enzymes are coloured dark green in the image. First, dihydroxyacetone phosphate (or glycerone phosphate) from glycolysis is used by the cytosolic enzyme glycerol-3-phosphate dehydrogenase [NAD(+)] to synthesize sn-glycerol 3-phosphate. Second, the mitochondrial outer membrane enzyme glycerol-3-phosphate acyltransferase esterifies an acyl-group to the sn-1 position of sn-glycerol 3-phosphate to form 1-acyl-sn-glycerol 3-phosphate (lysophosphatidic acid or LPA). Third, the enzyme 1-acyl-sn-glycerol-3-phosphate acyltransferase converts LPA into phosphatidic acid (PA or 1,2-diacyl-sn-glycerol 3-phosphate) by esterifying an acyl-group to the sn-2 position of the glycerol backbone. PA is then transferred to the inner mitochondrial membrane to continue cardiolipin synthesis. Fourth, magnesium-dependent phosphatidate cytidylyltransferase catalyzes the conversion of PA into CDP-diacylglycerol. Fifth, CDP-diacylglycerol--glycerol-3-phosphate 3-phosphatidyltransferase synthesizes phosphatidylglycerophosphate (PGP). Sixth, phosphatidylglycerophosphatase and protein-tyrosine phosphatase dephosphorylates PGP to form phosphatidylglycerol (PG). Last, cardiolipin synthase catalyzes the synthesis of cardiolipin by transferring a phosphatidyl group from a second CDP-diacylglycerol to PG. It requires a divalent metal cation cofactor.

References
PMID 16678169, PMID 21173190, PMID 22409430, PMID 18238778, PMID 16460752, PMID 24549054, PMID 7772607, PMID 14702039, PMID 17974005